Peptidoglycan Metabolism in Parabacteroides distasonis ATCC 8503
Subsystem of Parabacteroides distasonis ATCC 8503 (cgj-tang/MAMBO_MCMC_run), a genome-scale metabolic model of Parabacteroides distasonis ATCC 8503. It holds 4 reactions and 3 genes.
The model file names no subsystems; reactions are grouped by the subsystem or pathway that their identifiers have in BiGG, VMH, KEGG or MetaCyc, so a group may be only a fragment of its pathway.

1. glutamine synthetase (uaaAgld) (GLNSP1), EC 6.3.1.2
   ATP + Ammonium + Undecaprenyl-diphospho-N-acetylmuramoyl-(N-acetylglucosamine)-L-alanyl-D-glutamyl-L-lysyl-D-alanyl-D-alanine => ADP + proton + hydrogenphosphate + Undecaprenyl-diphospho-N-acetylmuramoyl-(N-acetylglucosamine)-L-alanyl-D-glutaminyl-L-lysyl-D-alanyl-D-alanine  (cytosol)
   Genes: 435591.18.peg.4005

2. phospho-N-acetylmuramoyl-pentapeptide-transferase (gamma-glutamate) (PAPPT2), EC 2.7.8.13
   UDP-N-acetylmuramoyl-L-alanyl-gamma-D-glutamyl-L-lysyl-D-alanyl-D-alanine + Undecaprenyl phosphate => Undecaprenyl-diphospho-N-acetylmuramoyl-L-alanyl-gamma-D-glutamyl-L-lysyl-D-alanyl-D-alanine + UMP  (cytosol)
   Genes: 435591.18.peg.2528

3. UDP-N-acetylglucosamine-N-acetylmuramyl-(pentapeptide)pyrophosphoryl-undecaprenol N-acetylglucosamine transferase (UAGPT2), EC 2.4.1.227
   Undecaprenyl-diphospho-N-acetylmuramoyl-L-alanyl-gamma-D-glutamyl-L-lysyl-D-alanyl-D-alanine + UDP-N-acetyl-alpha-D-glucosamine(2-) => proton + Undecaprenyl-diphospho-N-acetylmuramoyl-(N-acetylglucosamine)-L-alanyl-gamma-D-glutamyl-L-lysyl-D-alanyl-D-alanine + UDP  (cytosol)
   Genes: 435591.18.peg.2525

4. glutamine synthetase (uaaGgla) (GLNSP2), EC 6.3.1.2
   ATP + Ammonium + Undecaprenyl-diphospho-N-acetylmuramoyl-(N-acetylglucosamine)-L-alanyl-gamma-D-glutamyl-L-lysyl-D-alanyl-D-alanine => ADP + proton + hydrogenphosphate + Undecaprenyl-diphospho-N-acetylmuramoyl-(N-acetylglucosamine)-L-alanyl-D-isoglutaminyl-L-lysyl-D-alanyl-D-alanine  (cytosol)
   Genes: 435591.18.peg.4005

Genes: 435591.18.peg.4005, 435591.18.peg.2528, 435591.18.peg.2525